Cardiolipin Biosynthesis CL(i-14:0/i-24:0/i-24:0/25:0) (PW623555)

Organism: Bos taurus
Category: Metabolic
Propagated by homology from PW520285

Summary
Cardiolipin (CL) is an important component of the inner mitochondrial membrane where it constitutes about 20% of the total lipid composition. It is essential for the optimal function of numerous enzymes that are involved in mitochondrial energy metabolism (Wikipedia). Cardiolipin biosynthesis occurs mainly in the mitochondria, but there also exists an alternative synthesis route for CDP-diacylglycerol that takes place in the endoplasmic reticulum. This second route may supplement this pathway. All membrane-localized enzymes are coloured dark green in the image. First, dihydroxyacetone phosphate (or glycerone phosphate) from glycolysis is used by the cytosolic enzyme glycerol-3-phosphate dehydrogenase [NAD(+)] to synthesize sn-glycerol 3-phosphate. Second, the mitochondrial outer membrane enzyme glycerol-3-phosphate acyltransferase esterifies an acyl-group to the sn-1 position of sn-glycerol 3-phosphate to form 1-acyl-sn-glycerol 3-phosphate (lysophosphatidic acid or LPA). Third, the enzyme 1-acyl-sn-glycerol-3-phosphate acyltransferase converts LPA into phosphatidic acid (PA or 1,2-diacyl-sn-glycerol 3-phosphate) by esterifying an acyl-group to the sn-2 position of the glycerol backbone. PA is then transferred to the inner mitochondrial membrane to continue cardiolipin synthesis. Fourth, magnesium-dependent phosphatidate cytidylyltransferase catalyzes the conversion of PA into CDP-diacylglycerol. Fifth, CDP-diacylglycerol--glycerol-3-phosphate 3-phosphatidyltransferase synthesizes phosphatidylglycerophosphate (PGP). Sixth, phosphatidylglycerophosphatase and protein-tyrosine phosphatase dephosphorylates PGP to form phosphatidylglycerol (PG). Last, cardiolipin synthase catalyzes the synthesis of cardiolipin by transferring a phosphatidyl group from a second CDP-diacylglycerol to PG. It requires a divalent metal cation cofactor.

Proteins
Glycerol-3-phosphate dehydrogenase [NAD(+)], cytoplasmic (GPD1, Q5EA88); Glycerol-3-phosphate dehydrogenase [NAD(+)], cytoplasmic (GPD1, Q2HJE6); Phosphatidate cytidylyltransferase 2 (CDS2, A0JNC1); CDP-diacylglycerol--glycerol-3-phosphate 3-phosphatidyltransferase, mitochondrial (PGS1, Q2KJ28); Glycerol-3-phosphate acyltransferase; 1-Acyl-sn-glycerol-3-phosphate acyltransferase epsilon; Phosphatidylglycerophosphatase and protein-tyrosine phosphatase 1; Cardiolipin synthase

Genes in the diagram
GPAM, AGPAT4, PTPMT1, CRLS1

Metabolites
CDP-DG(i-14:0/i-24:0); Coenzyme A; Cytidine monophosphate; Cytidine triphosphate; Dihydroxyacetone phosphate; Glycerol 3-phosphate; Hydrogen Ion; Isotetracosanoyl-CoA; Isotetradecanoyl-CoA; LysoPA(i-14:0/0:0); NAD; NADH; PG(16:0/16:0); Phosphate; Pyrophosphate; Water

Reactions among these elements
1. Dihydroxyacetone phosphate + NADH => Glycerol 3-phosphate + NAD; enzyme: Glycerol-3-phosphate dehydrogenase [NAD(+)], cytoplasmic (GPD1)
2. Isotetradecanoyl-CoA + Glycerol 3-phosphate => Coenzyme A + LysoPA(i-14:0/0:0); enzyme: Glycerol-3-phosphate acyltransferase